One subsystem of iJB785 (BioModels BIOMD0000001083), a genome-scale metabolic model of an unnamed organism: 3 reactions and 2 genes.
The model assigns no subsystems; reactions are grouped by the KEGG pathway of their KEGG reaction, so a group may be only a fragment of its pathway.

- 2 Geranylgeranyl diphosphate => Diphosphate + Prephytoene diphosphate in the cytosol. Geranylgeranyl-diphosphate geranylgeranyl-diphosphate geranylgeranyltransferase (EC 2.5.1.99, 2.5.1.32), encoded by SYNPCC7942_RS10060. Rhea 22299, 22296; KEGG R02065; MetaNetX MNXR102655.
- Lycopene <=> Gamma-Carotene in the cytosol. Lycopene cyclase (EC 5.5.1.19), encoded by SYNPCC7942_RS10460. Rhea 32220, 32219; KEGG R05341; MetaNetX MNXR101031.
- Gamma-Carotene <=> Beta-Carotene in the cytosol. Gamma carotene bcyclase (EC 5.5.1.19), encoded by SYNPCC7942_RS10460. Rhea 32239, 32241; KEGG R03824; MetaNetX MNXR100063.

Genes: SYNPCC7942_RS10460, SYNPCC7942_RS10060

Subsystem: Carotenoid biosynthesis